Klebsiella_pneumoniae_subsp._pneumoniae_HS11286_Metacyc (JunGeng/Microbiota-D3): starch biosynthesis
Organism: Klebsiella pneumoniae subsp. pneumoniae HS11286
3 reactions and 3 genes.

- ATP + alpha-D-glucopyranose 1-phosphate + H+ → ADP-alpha-D-glucose + diphosphate in the system. ADP-glucose pyrophosphorylase;glucose 1-phosphate adenylyltransferase;glucose-1-phosphate adenylyltransferase (EC 2.7.7.27), encoded by KPHS_49480.
- alpha-D-glucopyranose 1-phosphate ⇌ D-glucose-6-phosphate in the system. phosphoglucomutase;alpha-phosphoglucomutase (EC 5.4.2.2), encoded by KPHS_15440.
- D-glucose-6-phosphate ⇌ beta-D-fructofuranose 6-phosphate in the system. phosphohexose isomerase;phosphoglucose isomerase;glucose-6-phosphate isomerase;Glucose-6-phosphate isomerase;glucose 6-phosphate isomerase (EC 5.3.1.9), encoded by KPHS_02470.